One subsystem of Lactobacillus sp. UMNPBX3 (Tjmoutinho/Lactobacillus), a genome-scale metabolic model of Lactobacillus sp. UMNPBX3: 3 reactions and 2 genes.
The model file names no subsystems; reactions are grouped by the subsystem or pathway that their identifiers have in BiGG, VMH, KEGG or MetaCyc, so a group may be only a fragment of its pathway.

1. rxn03921, EC 1.2.1.-
   H2O + NAD + 1-Hydroxy-2-naphthaldehyde <-> NADH + 2 H+ + 1-Hydroxy-2-naphthoate  (cytosol)
   Genes: 2042044_._3_._peg_._1361

2. rxn07609, EC 3.7.1.-
   H2O + 2-Hydroxy-6-oxo-6-(2-carboxyphenyl)-hexa-2,4-dienoate <-> H+ + Oxopent-4-enoate + Phthalate  (cytosol)
   Genes: 2042044_._3_._peg_._574

3. 2-formylbenzoate:NAD+ oxidoreductase, EC 1.2.1.78
   H2O + NAD + o-Formylbenzoic acid <-> NADH + 2 H+ + Phthalate  (cytosol)
   Genes: 2042044_._3_._peg_._1361

Genes: 2042044_._3_._peg_._1361, 2042044_._3_._peg_._574

Subsystem: Polycyclic aromatic hydrocarbon degradation